Glutathione metabolism in Prevotella denticola
Subsystem of 28129.60 (emmamglass/PATHGENN), a genome-scale metabolic model of Prevotella denticola. It holds 3 reactions and 7 genes.
The model file names no subsystems; reactions are grouped by the subsystem or pathway that their identifiers have in BiGG, VMH, KEGG or MetaCyc, so a group may be only a fragment of its pathway.
Identifiers like nco:AAW31_09975 are KEGG genes, often of other species, which seem to stand in for this genome's matching genes.

- R-S-Cysteinylglycine + H2O <=> R-S-Alanine + Glycine in the cytosol. Cytosol Aminopeptidase (EC 3.4.11.1, 3.4.11.2, 3.4.11.23), encoded by nco:AAW31_09975 or pdn:HMPREF9137_0071 or asx:CDL62_03600 or pdn:HMPREF9137_1691.
- Cys-Gly + H2O <=> L-Cysteine + Glycine in the cytosol. L-cysteinylglycine dipeptidase (EC 3.4.11.1, 3.4.11.2, 3.4.11.23), encoded by nco:AAW31_09975 or pdn:HMPREF9137_0071 or asx:CDL62_03600 or pdn:HMPREF9137_1691.
- H2O2 + 2 GSH => 2 H2O + Oxidized glutathione in the cytosol. GLUTATHIONE PEROXIDASE 6 (EC 1.11.1.9), encoded by pdn:HMPREF9137_1124 or thl:TEH_02660 or pdn:HMPREF9137_0089.

Genes: nco:AAW31_09975, pdn:HMPREF9137_0071, asx:CDL62_03600, pdn:HMPREF9137_1691, pdn:HMPREF9137_1124, thl:TEH_02660, pdn:HMPREF9137_0089